Reactions with no subsystem in Streptococcus sanguinis ATCC 49296
Subsystem of AGORA2 Streptococcus sanguinis ATCC 49296, a genome-scale metabolic model of Streptococcus sanguinis ATCC 49296, version 2.01. It holds 12 reactions and 11 genes.

reaction | equation | compartment | EC | gene rule | PMID
ATP synthase (four protons for one ATP) | ADP [cytosol] + 4 proton [extracellular space] + hydrogenphosphate [cytosol] -> ATP [cytosol] + Water [cytosol] + 3 proton [cytosol] | several | 3.6.3.14 | HMPREF8578_RS08910 and unknown gene and HMPREF8578_RS08915 and unknown genes and HMPREF8578_RS08920 and HMPREF8578_RS08900 and HMPREF8578_RS08905 and unknown gene | -
Fe2 NAD oxidoreductase | 2 Fe2+ + proton + Nicotinamide adenine dinucleotide <-> 2 Fe3+ + Nicotinamide adenine dinucleotide - reduced | cytosol | - | HMPREF8578_RS07380 | -
bio1 | 0.0079397 10-Formyltetrahydrofolate + 0.0079397 2-Demethylmenaquinone 8 + 0.0079397 5-Methyltetrahydrofolate + 0.0079397 acyl carrier protein + 0.0018061 Peptidoglycan polymer (n subunits) + 0.0079397 Adenosylcobalamin + 0.0018061 Anteisoheptadecanoyllipoteichoic acid (n=24), linked, unsubstituted + 0.0018061 Anteisoheptadecanoyllipoteichoic acid (n=24), linked, N-acetyl-D-glucosamine + 0.0018061 Anteisoheptadecanoyllipoteichoic acid (n=24), linked, D-alanine substituted + 0.0018061 Anteisoheptadecanoyllipoteichoic acid (n=24), linked, glucose substituted + 0.26756 L-alanine + 0.0079397 S-Adenosyl-L-methionine + 0.1934 L-arginine + 0.14833 L-asparagine + 0.14833 L-aspartate + 41.2914 ATP + 0.0079397 calcium(2+) + 0.0079397 Chloride + 0.0085871 cardiolipin (tetraoctadecanoyl, n-C18:0) + 0.0085871 cardiolipin (14-methyl-hexadecanoyl, anteiso-C17) + 0.0085871 cardiolipin (15-methyl-hexadecanoyl, iso-C17) + 0.0079397 Coenzyme A + 0.0079397 Co2+ + 0.026124 CTP + 0.0079397 Cu2+ + 0.056954 L-cysteine + 0.015722 dATP + 0.011153 dCTP + 0.011153 dGTP + DNA replication + 0.015722 dTTP + 0.0079397 Flavin adenine dinucleotide oxidized + 0.0079397 Fe2+ + 0.0079397 Fe3+ + 0.261 L-glutamine + 0.261 L-glutamate + 0.40933 Glycine + 0.0018061 glycerol teichoic acid (n=45), linked, unsubstituted + 0.0018061 glycerol teichoic acid (n=45), linked, D-ala substituted + 0.0018061 glycerol teichoic acid (n=45), linked, glucose substituted + 0.0079397 Reduced glutathione + 0.042403 GTP + 41.257 proton + 0.081948 L-histidine + 0.0018061 Isoheptadecanoyllipoteichoic acid (n=24), linked, unsubstituted + 0.0018061 Isoheptadecanoyllipoteichoic acid (n=24), linked, N-acetyl-D-glucosamine + 0.0018061 Isoheptadecanoyllipoteichoic acid (n=24), linked, D-alanine substituted + 0.0018061 Isoheptadecanoyllipoteichoic acid (n=24), linked, glucose substituted + 0.27043 L-isoleucine + 0.0079397 potassium + 0.34746 L-leucine + 0.3237 L-lysine + 0.1135 L-methionine + 0.0079397 magnesium + 0.0079397 Mn2+ + 0.0079397 Menaquinone 8 + 0.0079397 Nicotinamide adenine dinucleotide + 0.0079397 Nicotinamide adenine dinucleotide phosphate + 0.0085871 phosphatidylethanolamine (dioctadecanoyl, n-C18:0) + 0.0085871 Phosphatidylethanolamine (14-methyl-hexadecanoyl, anteiso-C17) + 0.0085871 Phosphatidylethanolamine (15-methyl-hexadecanoyl, iso-C17) + 0.0085871 Phosphatidylglycerol (dioctadecanoyl, n-C18:0) + 0.0085871 Phosphatidylglycerol (14-methyl-hexadecanoyl, anteiso-C17) + 0.0085871 Phosphatidylglycerol (15-methyl-hexadecanoyl, iso-C17) + 0.17619 L-phenylalanine + 0.0079397 Protoheme + 0.16103 L-proline + Protein biosynthesis + 0.0079397 Putrescine + 0.0079397 Pyridoxal 5-phosphate + 0.0079397 Ubiquinone-8 + 0.0079397 Riboflavin + RNA transcription + 0.21675 L-serine + 0.0079397 Siroheme + 0.0079397 sulfate + 0.0079397 Spermidine + 0.0018061 Stearoyllipoteichoic acid (n=24), linked, unsubstituted + 0.0018061 Stearoyllipoteichoic acid (n=24), linked, N-acetyl-D-glucosamine + 0.0018061 Stearoyllipoteichoic acid (n=24), linked, D-alanine substituted + 0.0018061 Stearoyllipoteichoic acid (n=24), linked, glucose substituted + 0.0018061 minor teichoic acid (acetylgalactosamine glucose phosphate, n=30) + 0.0079397 5,6,7,8-Tetrahydrofolate + 0.0079397 Thiamine diphosphate + 0.18684 L-threonine + 0.054496 L-tryptophan + 0.11104 L-tyrosine + 0.0018061 Undecaprenyl diphosphate + 0.028225 UTP + 0.30772 L-valine + 0.0079397 Zinc -> 0.0072242 Peptidoglycan polymer (n-1 subunits) + 41.257 ADP + 0.0079397 apoprotein + Produced biomass + 0.0079397 Cobinamide + 0.0079397 5,6-Dimethylbenzimidazole + 45.354 Water + 41.2491 hydrogenphosphate + 0.1849 Diphosphate | cytosol | - | - | -
flavin reductase (NAD) | proton + Nicotinamide adenine dinucleotide - reduced + Riboflavin -> Nicotinamide adenine dinucleotide + Reduced riboflavin | cytosol | 1.5.1.36, 1.5.1.41 | HMPREF8578_RS07885 | -
ferredoxin oxidoreductase | Reduced ferredoxin + Nicotinamide adenine dinucleotide phosphate <-> Oxidized ferredoxin + proton + Nicotinamide adenine dinucleotide phosphate - reduced | cytosol | 1.18.1.2 | WP_000081027.1 | -
NADH dehydrogenase (menaquinone-8 & 0 protons) | proton + Menaquinone 8 + Nicotinamide adenine dinucleotide - reduced -> Menaquinol 8 + Nicotinamide adenine dinucleotide | cytosol | 1.6.5.3 | WP_000259265.1 | -
NADH dehydrogenase (ubiquinone-8 ) | proton + Nicotinamide adenine dinucleotide - reduced + Ubiquinone-8 -> Nicotinamide adenine dinucleotide + Ubiquinol-8 | cytosol | 1.6.5.3 | WP_000259265.1 | -
NADH dehydrogenase (ubiquinone-8 & 3.5 protons) | 4.5 proton [cytosol] + Nicotinamide adenine dinucleotide - reduced [cytosol] + Ubiquinone-8 [cytosol] -> 3.5 proton [extracellular space] + Nicotinamide adenine dinucleotide [cytosol] + Ubiquinol-8 [cytosol] | several | 1.6.5.3 | WP_000036761.1 | -
NADH dehydrogenase (menaquinone-8 & 2 protons) | 3 proton [cytosol] + Menaquinone 8 [cytosol] + Nicotinamide adenine dinucleotide - reduced [cytosol] -> 2 proton [extracellular space] + Menaquinol 8 [cytosol] + Nicotinamide adenine dinucleotide [cytosol] | several | 1.6.5.3 | WP_000036761.1 | -
NADH dehydrogenase (demethylmenaquinone-8 & 2.8 protons) | 2-Demethylmenaquinone 8 [cytosol] + 3.8 proton [cytosol] + Nicotinamide adenine dinucleotide - reduced [cytosol] -> 2-Demethylmenaquinol 8 [cytosol] + 2.8 proton [extracellular space] + Nicotinamide adenine dinucleotide [cytosol] | several | 1.6.5.3 | WP_000036761.1 | -
NADH dehydrogenase (demethylmenaquinone-8 & 0 protons) | 2-Demethylmenaquinone 8 + proton + Nicotinamide adenine dinucleotide - reduced -> 2-Demethylmenaquinol 8 + Nicotinamide adenine dinucleotide | cytosol | 1.6.5.3 | WP_000259265.1 | -
sn-glycerol 3-phosphate:quinone oxidoreductase | Glycerol 3-phosphate + Chinone <-> Dihydroxyacetone phosphate + Hydroquinone | cytosol | - | WP_000745025.1 | -